Purine metabolism in Acinetobacter baumannii TYTH-1
Subsystem of Path2Models BMID000000142674, a genome-scale metabolic model of Acinetobacter baumannii TYTH-1. It holds 81 reactions and 63 genes.
The model assigns no subsystems; reactions are grouped by the KEGG pathway of their KEGG reaction, so a group may be only a fragment of its pathway. Arrows are two-way because the pipeline did not curate directions.

- H(+) + AMP + 5-phosphoribosyl diphosphate ⇌ ATP + D-ribose 5-phosphate in the intracellular. ATP:D-ribose-5-phosphate diphosphotransferase (EC 2.7.6.1), encoded by M3Q_1033 or M3Q_2221.
- alpha-D-ribose 1-phosphate(2-) ⇌ D-ribose 5-phosphate in the intracellular. D-Ribose 1,5-phosphomutase (EC 5.4.2.2, 5.4.2.7), encoded by M3Q_1083.
- H2O + ADP-D-ribose ⇌ 2 H(+) + AMP + D-ribose 5-phosphate in the intracellular. ADP-ribose ribophosphohydrolase (EC 3.6.1.-, 3.6.1.13, 3.6.1.21, 3.6.1.53), encoded by M3Q_516.
- hypoxanthine + D-ribose 5-phosphate ⇌ IMP(2-) + H2O in the intracellular. 5'-Inosinate phosphoribohydrolase (EC 3.2.2.12), encoded by M3Q_231.
- H(+) + IMP(2-) + L-aspartate(1-) + GTP ⇌ 2 H(+) + GDP(2-) + N(6)-(1,2-dicarboxylatoethyl)-AMP(4-) + phosphate in the intracellular. IMP:L-aspartate ligase (GDP-forming) (EC 6.3.4.4), encoded by M3Q_1534.
- AMP + fumarate(2-) ⇌ N(6)-(1,2-dicarboxylatoethyl)-AMP(4-) in the intracellular. N6-(1,2-dicarboxyethyl)AMP AMP-lyase (fumarate-forming) (EC 4.3.2.2), encoded by M3Q_2952.
- thioredoxin + GDP(2-) ⇌ thioredoxin disulfide + H2O + dGDP in the intracellular. 2'-Deoxyguanosine 5'-diphosphate:oxidized-thioredoxin 2'-oxidoreductase (EC 1.17.4.1), encoded by M3Q_948 or M3Q_950.
- dGDP + ADP ⇌ ATP + dGMP(2-) in the intracellular. ATP:dGMP phosphotransferase (EC 2.7.4.12, 2.7.4.8), encoded by M3Q_3601.
- H2O + dGMP(2-) ⇌ 2'-deoxyguanosine + phosphate in the intracellular. 2'-Deoxyguanosine 5'-monophosphate phosphohydrolase (EC 3.1.3.2, 3.1.3.31, 3.1.3.5, 3.1.3.6, 3.6.1.11), encoded by M3Q_2146 or M3Q_2944.
- H2O + dGTP(3-) ⇌ H(+) + triphosphate(4-) + 2'-deoxyguanosine in the intracellular. dGTP triphosphohydrolase (EC 3.1.5.1), encoded by M3Q_3061.
- H(+) + dGMP(2-) + ADP ⇌ ATP + 2'-deoxyguanosine in the intracellular. ATP:deoxyguanosine 5'-phosphotransferase (EC 2.7.1.113, 2.7.1.74), encoded by M3Q_2146 or M3Q_2944.
- H2O + dGTP(3-) ⇌ H(+) + diphosphate(3-) + dGMP(2-) in the intracellular. 2'-Deoxyguanosine 5'-triphosphate diphosphohydrolase (EC 3.5.4.25, 3.6.1.-, 3.6.1.19, 3.6.1.23, 3.6.1.55, 3.6.1.56), encoded by M3Q_724.
- H2O + L-glutamine zwitterion + 5-phosphoribosyl diphosphate ⇌ diphosphate(3-) + 5-phosphonato-D-ribosylaminium(1-) + L-glutamate in the intracellular. 5-phosphoribosylamine:diphosphate phospho-alpha-D-ribosyltransferase (glutamate-amidating) (EC 2.4.2.14), encoded by M3Q_2719.
- H2O + 5'-xanthylate(2-) + ATP + L-glutamine zwitterion ⇌ 2 H(+) + diphosphate(3-) + GMP(3-) + AMP + L-glutamate in the intracellular. Xanthosine-5'-phosphate:L-glutamine amido-ligase (AMP-forming) (EC 6.3.4.1, 6.3.5.2), encoded by M3Q_2554.
- H2O + ATP + L-glutamine zwitterion + N(2)-formyl-N(1)-(5-phospho-D-ribosyl)glycinamide(2-) ⇌ H(+) + 2-(Formamido)-N1-(5-prime-phosphoribosyl)acetamidine + ADP + L-glutamate + phosphate in the intracellular. 5'-Phosphoribosylformylglycinamide:L-glutamine amido-ligase (ADP-forming) (EC 6.3.5.3), encoded by M3Q_3060.
- H(+) + ATP + 2-(Formamido)-N1-(5-prime-phosphoribosyl)acetamidine ⇌ H(+) + 5-amino-1-(5-phosphonato-D-ribosyl)imidazol-3-ium + ADP + phosphate in the intracellular. 2-(Formamido)-N1-(5-phosphoribosyl)acetamidine cyclo-ligase (ADP-forming) (EC 6.3.3.1), encoded by M3Q_3081.
- 2 H(+) + 5-carboxylatoamino-1-(5-O-phosphonato-D-ribosyl)imidazole(3-) + ADP + phosphate ⇌ ATP + 5-amino-1-(5-phosphonato-D-ribosyl)imidazol-3-ium + bicarbonate in the intracellular. 5-amino-1-(5-phospho-D-ribosyl)imidazole:carbon-dioxide ligase (ADP-forming) (EC 6.3.4.18), encoded by M3Q_210.
- 2 H(+) + diphosphate(3-) + GMP(3-) + AMP ⇌ NH4(+) + 5'-xanthylate(2-) + ATP in the intracellular. Xanthosine-5'-phosphate:ammonia ligase (AMP-forming) (EC 6.3.4.1, 6.3.5.2), encoded by M3Q_2554.
- H(+) + H2O + 2'-deoxyadenosine ⇌ NH4(+) + 2'-deoxyinosine in the intracellular. Deoxyadenosine aminohydrolase (EC 3.5.4.17, 3.5.4.4), encoded by M3Q_1525 or M3Q_904.
- H(+) + H2O + adenosine ⇌ NH4(+) + inosine in the intracellular. Adenosine aminohydrolase (EC 3.5.4.4), encoded by M3Q_1525 or M3Q_904.
- inosine + phosphate ⇌ IMP(2-) + H2O in the intracellular. Inosine 5'-monophosphate phosphohydrolase (EC 3.1.3.1, 3.1.3.31, 3.1.3.5), encoded by M3Q_2146 or M3Q_2944.
- H(+) + NADH(2-) + 5'-xanthylate(2-) ⇌ IMP(2-) + H2O + NAD(+) in the intracellular. IMP:NAD+ oxidoreductase (EC 1.1.1.205), encoded by M3Q_57.
- hypoxanthine + 5-phosphoribosyl diphosphate ⇌ diphosphate(3-) + IMP(2-) in the intracellular. IMP:diphosphate phospho-D-ribosyltransferase (EC 2.4.2.8), encoded by M3Q_231.
- H2O + ITP(3-) ⇌ H(+) + diphosphate(3-) + IMP(2-) in the intracellular. Inosine 5'-triphosphate pyrophosphohydrolase (EC 3.6.1.-, 3.6.1.19, 3.6.1.8), encoded by M3Q_724.
- IMP(2-) + H2O ⇌ 5-formamido-1-(5-phospho-D-ribosyl)imidazole-4-carboxamide(2-) in the intracellular. IMP 1,2-hydrolase (decyclizing) (EC 2.1.2.3, 3.5.4.10), encoded by M3Q_2636.
- 10-formyltetrahydrofolate(2-) + 5-amino-1-(5-phospho-D-ribosyl)imidazole-4-carboxamide(2-) ⇌ 5-formamido-1-(5-phospho-D-ribosyl)imidazole-4-carboxamide(2-) + (6S)-5,6,7,8-tetrahydrofolate in the intracellular. 10-Formyltetrahydrofolate:5'-phosphoribosyl-5-amino-4-imidazolecarboxamide formyltransferase (EC 2.1.2.3), encoded by M3Q_2636 or M3Q_1862 or M3Q_3082.
- ATP + 5-amino-1-(5-phospho-D-ribosyl)imidazole-4-carboxamide(2-) + formate ⇌ 5-formamido-1-(5-phospho-D-ribosyl)imidazole-4-carboxamide(2-) + ADP + phosphate in the intracellular. 5-formaminoimidazole-4-carboxamide-1-beta-D-ribofuranosyl 5'-monophosphate synthetase (EC 6.3.4.-), encoded by M3Q_2636.
- H(+) + N(2)-formyl-N(1)-(5-phospho-D-ribosyl)glycinamide(2-) + (6S)-5,6,7,8-tetrahydrofolate ⇌ 10-formyltetrahydrofolate(2-) + N(1)-(5-phospho-D-ribosyl)glycinamide(1-) in the intracellular. 10-Formyltetrahydrofolate:5'-phosphoribosylglycinamide formyltransferase (EC 2.1.2.2), encoded by M3Q_1862 or M3Q_3082 or M3Q_2636.
- H(+) + N(1)-(5-phospho-D-ribosyl)glycinamide(1-) + ADP + phosphate ⇌ glycine + ATP + 5-phosphonato-D-ribosylaminium(1-) in the intracellular. 5-Phospho-D-ribosylamine:glycine ligase (ADP-forming) (EC 6.3.4.13), encoded by M3Q_2637.
- ATP + A 3'-phosphopolynucleotide ⇌ diphosphate(3-) + A 3'-phosphopolynucleotide in the intracellular. ATP:polynucleotide adenylyltransferase (EC 2.7.7.19, 2.7.7.48, 2.7.7.6), encoded by M3Q_3485 or M3Q_3602 or M3Q_547 or M3Q_548.
- A 3'-phosphopolynucleotide + phosphate ⇌ A 3'-phosphopolynucleotide + ADP in the intracellular. polyribonucleotide:phosphate adenylyltransferase (EC 2.7.7.8), encoded by M3Q_617.
- A 3'-phosphopolynucleotide + phosphate ⇌ GDP(2-) + A 3'-phosphopolynucleotide in the intracellular. polyribonucleotide:phosphate guanylyltransferase (EC 2.7.7.8), encoded by M3Q_617.
- A 3'-phosphopolynucleotide + GTP ⇌ diphosphate(3-) + A 3'-phosphopolynucleotide in the intracellular. GTP:RNA guanylyltransferase (DNA-directed) (EC 2.7.7.48, 2.7.7.6), encoded by M3Q_3485 or M3Q_3602 or M3Q_547 or M3Q_548.
- diphosphate(3-) + DNA ⇌ dATP + DNA in the intracellular. Deoxyadenosine 5'-triphosphate:DNA deoxynucleotidyltransferase (DNA-directed) (EC 2.7.7.7), encoded by M3Q_1852 or M3Q_1957 or M3Q_220 or M3Q_2499 or M3Q_494 or M3Q_791 or M3Q_860.
- ATP + dADP ⇌ dATP + ADP in the intracellular. ATP:dADP phosphotransferase (EC 2.7.4.6), encoded by M3Q_752.
- pyruvate + dATP ⇌ H(+) + dADP + phosphoenolpyruvate in the intracellular. dATP:pyruvate 2-O-phosphotransferase (EC 2.7.1.40), encoded by M3Q_752.
- thioredoxin + ADP ⇌ thioredoxin disulfide + H2O + dADP in the intracellular. 2'-Deoxyadenosine 5'-diphosphate:oxidized-thioredoxin 2'-oxidoreductase (EC 1.17.4.1), encoded by M3Q_948 or M3Q_950.
- dADP + ADP ⇌ ATP + dAMP in the intracellular. ATP:dAMP phosphotransferase (EC 2.7.4.11, 2.7.4.3), encoded by M3Q_1321.
- H2O + dAMP ⇌ 2'-deoxyadenosine + phosphate in the intracellular. 2'-Deoxyadenosine 5'-monophosphate phosphohydrolase (EC 3.1.3.5), encoded by M3Q_2146 or M3Q_2944.
- H(+) + dAMP + ADP ⇌ ATP + 2'-deoxyadenosine in the intracellular. ATP:deoxyadenosine 5'-phosphotransferase (EC 2.7.1.74, 2.7.1.76), encoded by M3Q_2146 or M3Q_2944.
- pyruvate + ATP ⇌ H(+) + ADP + phosphoenolpyruvate in the intracellular. ATP:pyruvate 2-O-phosphotransferase (EC 2.7.1.40), encoded by M3Q_752 or M3Q_2614.
- H(+) + pyruvate + GTP ⇌ H(+) + GDP(2-) + phosphoenolpyruvate in the intracellular. GTP:pyruvate 2-O-phosphotransferase (EC 2.7.1.40), encoded by M3Q_752.
- H(+) + GMP(3-) + ATP ⇌ GDP(2-) + ADP in the intracellular. ATP:GMP phosphotransferase (EC 2.7.4.8), encoded by M3Q_3601.
- H(+) + GTP + ADP ⇌ ATP + GDP(2-) in the intracellular. ATP:GDP phosphotransferase (EC 2.7.4.6, 2.7.4.8), encoded by M3Q_752.
- pyruvate + dGTP(3-) ⇌ H(+) + dGDP + phosphoenolpyruvate in the intracellular. dGTP:pyruvate 2-O-phosphotransferase (EC 2.7.1.40), encoded by M3Q_752.
- H(+) + ATP + dGDP ⇌ dGTP(3-) + ADP in the intracellular. ATP:dGDP phosphotransferase (EC 2.7.4.6), encoded by M3Q_752.
- diphosphate(3-) + DNA ⇌ dGTP(3-) + DNA in the intracellular. Deoxyguanosine 5'-triphosphate:DNA deoxynucleotidyltransferase (DNA-directed) (EC 2.7.7.7), encoded by M3Q_1852 or M3Q_1957 or M3Q_220 or M3Q_2499 or M3Q_494 or M3Q_791 or M3Q_860.
- 9H-xanthine + 5-phosphoribosyl diphosphate ⇌ diphosphate(3-) + 5'-xanthylate(2-) in the intracellular. XMP:pyrophosphate phosphoribosyltransferase (EC 2.4.2.22, 2.4.2.8), encoded by M3Q_231 or M3Q_3462.
- guanine + 5-phosphoribosyl diphosphate ⇌ diphosphate(3-) + GMP(3-) in the intracellular. GMP:diphosphate 5-phospho-alpha-D-ribosyltransferase (EC 2.4.2.22, 2.4.2.7, 2.4.2.8), encoded by M3Q_231 or M3Q_3462.
- guanosine + phosphate ⇌ GMP(3-) + H2O in the intracellular. Guanosine 5'-monophosphate phosphohydrolase (EC 3.1.3.1, 3.1.3.2, 3.1.3.25, 3.1.3.31, 3.1.3.5, 3.1.3.6, 3.6.1.11), encoded by M3Q_2146 or M3Q_2944.
- H2O + GTP ⇌ H(+) + diphosphate(3-) + GMP(3-) in the intracellular. GTP diphosphohydrolase (diphosphate-forming) (EC 3.5.4.25, 3.6.1.19, 3.6.1.55, 3.6.1.8, 3.6.1.9), encoded by M3Q_724.
- H(+) + ATP + sulfate ⇌ diphosphate(3-) + adenosine 5'-phosphosulfate in the intracellular. ATP:sulfate adenylyltransferase (EC 2.7.7.4), encoded by M3Q_1299 or M3Q_1300.
- H(+) + 3'-phosphoadenosine-5'-phosphosulfate + ADP ⇌ adenosine 5'-phosphosulfate + ATP in the intracellular. ATP:adenylylsulfate 3'-phosphotransferase (EC 2.7.1.25), encoded by M3Q_1995.
- H(+) + diphosphate(3-) + 5'-xanthylate(2-) ⇌ XTP(3-) + H2O in the intracellular. XTP pyrophosphohydrolase (EC 3.6.1.-, 3.6.1.19), encoded by M3Q_724.
- dITP + H2O ⇌ H(+) + diphosphate(3-) + dIMP in the intracellular. 2'-Deoxyinosine-5'-triphosphate pyrophosphohydrolase (EC 3.6.1.-, 3.6.1.19), encoded by M3Q_724.
- H2O + 5'-xanthylate(2-) ⇌ xanthosine + phosphate in the intracellular. Xanthosine 5'-phosphate phosphohydrolase (EC 3.1.3.5), encoded by M3Q_2146 or M3Q_2944.
- H2O + hypoxanthine + NAD(+) ⇌ H(+) + NADH(2-) + 9H-xanthine in the intracellular. hypoxanthine:NAD+ oxidoreductase (EC 1.1.1.204, 1.17.1.4), encoded by M3Q_2826 or M3Q_2827.
- H(+) + NADH(2-) + 7,9-dihydro-1H-purine-2,6,8(3H)-trione ⇌ 9H-xanthine + H2O + NAD(+) in the intracellular. xanthine:NAD+ oxidoreductase (EC 1.1.1.204, 1.17.1.4), encoded by M3Q_2826 or M3Q_2827.
- H(+) + NADH(2-) + dioxygen + 7,9-dihydro-1H-purine-2,6,8(3H)-trione ⇌ 5-hydroxyisouric acid + H2O + NAD(+) in the intracellular. urate,NADH:oxygen oxidoreductase (5-hydroxyisourate forming) (EC 1.14.13.113), encoded by M3Q_95.
- H(+) + 5-hydroxy-2-oxo-4-ureido-2,5-dihydro-1H-imidazole-5-carboxylate ⇌ 5-hydroxyisouric acid + H2O in the intracellular. 5-hydroxyisourate amidohydrolase (EC 3.5.2.17), encoded by M3Q_92.
- H2O + dioxygen + 7,9-dihydro-1H-purine-2,6,8(3H)-trione ⇌ 5-hydroxyisouric acid + hydrogen peroxide in the intracellular. Urate:oxygen oxidoreductase (EC 1.7.3.3), encoded by M3Q_95.
- H(+) + H2O + guanine ⇌ NH4(+) + 9H-xanthine in the intracellular. Guanine aminohydrolase (EC 3.5.4.3), encoded by M3Q_233.
- 2 H(+) + urea + H2O ⇌ CO(2) + 2 NH4(+) in the intracellular. Urea amidohydrolase (EC 3.5.1.5), encoded by M3Q_1310 or M3Q_1311 or M3Q_1312.
- 2 H(+) + H2O + (-)-ureidoglycolate ⇌ CO(2) + 2 NH4(+) + glyoxylate in the intracellular. (S)-ureidoglycolate amidohydrolase (decarboxylating) (EC 3.5.3.19), encoded by M3Q_97.
- H2O + hypoxanthine + dioxygen ⇌ 9H-xanthine + hydrogen peroxide in the intracellular. Hypoxanthine:oxygen oxidoreductase (EC 1.17.1.4, 1.17.3.2, 1.2.3.11), encoded by M3Q_2826 or M3Q_2827.
- hydrogen peroxide + 7,9-dihydro-1H-purine-2,6,8(3H)-trione ⇌ 9H-xanthine + H2O + dioxygen in the intracellular. Xanthine:oxygen oxidoreductase (EC 1.17.3.2), encoded by M3Q_2826 or M3Q_2827.
- (2S)-2-[5-amino-1-(5-O-phosphonato-beta-D-ribosyl)imidazole-4-carboxamido]succinate ⇌ 5-amino-1-(5-phospho-D-ribosyl)imidazole-4-carboxamide(2-) + fumarate(2-) in the intracellular. 1-(5'-Phosphoribosyl)-5-amino-4-(N-succinocarboxamide)-imidazole AMP-lyase (EC 4.3.2.2), encoded by M3Q_2952.
- H(+) + (2S)-2-[5-amino-1-(5-O-phosphonato-beta-D-ribosyl)imidazole-4-carboxamido]succinate + ADP + phosphate ⇌ ATP + L-aspartate(1-) + 5-amino-1-(5-phosphonato-D-ribosyl)imidazole-4-carboxylate in the intracellular. 1-(5-Phosphoribosyl)-5-amino-4-carboxyimidazole:L-aspartate ligase (ADP-forming) (EC 6.3.2.6), encoded by M3Q_165 or M3Q_417.
- 5-amino-1-(5-phosphonato-D-ribosyl)imidazole-4-carboxylate ⇌ 5-carboxylatoamino-1-(5-O-phosphonato-D-ribosyl)imidazole(3-) in the intracellular. 5-carboxyamino-1-(5-phospho-D-ribosyl)imidazole carboxymutase (EC 5.4.99.18), encoded by M3Q_211.
- ATP + ADP ⇌ ATP + ADP in the intracellular. ATP:ADP phosphatransferase (EC 2.4.2.12, 2.7.4.6, 3.6.4.10), encoded by M3Q_752.
- AMP + ATP ⇌ 2 ADP in the intracellular. ATP:AMP phosphotransferase (EC 2.7.4.3), encoded by M3Q_1321.
- H(+) + ATP + IDP ⇌ ITP(3-) + ADP in the intracellular. ATP:IDP phosphotransferase (EC 2.7.4.6), encoded by M3Q_752.
- 2 H(+) + guanosine 3',5'-bis(diphosphate) + phosphate ⇌ H(+) + guanosine 3'-diphosphate 5'-triphosphate + H2O in the intracellular. guanosine 3'-diphosphate 5'-triphosphate 5'-phosphohydrolase (EC 3.6.1.11, 3.6.1.40), encoded by M3Q_855.
- H(+) + AMP + guanosine 3'-diphosphate 5'-triphosphate ⇌ ATP + GTP in the intracellular. ATP:GTP 3'-diphosphotransferase (EC 2.7.6.5), encoded by M3Q_827.
- 2 H(+) + 2 ADP ⇌ P(1),P(4)-bis(5'-adenosyl) tetraphosphate(4-) + H2O in the intracellular. P1,P4-bis(5'-adenosyl)-tetraphosphate nucleotidebisphosphohydrolase (EC 3.6.1.41), encoded by M3Q_3429.
- dIDP + ATP ⇌ dITP + ADP in the intracellular. ATP:dIDP phosphotransferase (EC 2.7.4.6), encoded by M3Q_752.
- H(+) + AMP + ADP ⇌ adenosine + ATP in the intracellular. ATP:adenosine 5'-phosphotransferase (EC 2.7.1.20, 2.7.1.74), encoded by M3Q_2146 or M3Q_2944.
- adenosine + phosphate ⇌ AMP + H2O in the intracellular. Adenosine 5'-monophosphate phosphohydrolase (EC 3.1.3.1, 3.1.3.2, 3.1.3.31, 3.1.3.5, 3.1.3.6, 3.6.1.11, 3.6.1.5, 3.6.1.9), encoded by M3Q_2146 or M3Q_2944.
- H2O + allantoate ⇌ urea + (-)-ureidoglycolate in the intracellular. Allantoate amidinohydrolase (EC 3.5.3.4), encoded by M3Q_96.
- H2O + Allantoin ⇌ H(+) + allantoate in the intracellular. Allantoin amidohydrolase (EC 3.5.2.5), encoded by M3Q_90.
- Allantoin ⇌ Allantoin in the intracellular. (S)(+)-Allantoin racemase (EC 5.1.99.3), encoded by M3Q_1840.